1267754.3 (emmamglass/PATHGENN): Transport
Organism: Corynebacterium urealyticum DSM 7111
36 reactions.
The model file names no subsystems; reactions are grouped by the subsystem or pathway that their identifiers have in BiGG, VMH, KEGG or MetaCyc, so a group may be only a fragment of its pathway.

1. chloride (Cl-1) transport via diffusion (extracellular to periplasm)
   Cl- [extracellular] -> Cl- [cytosol]

2. calcium (Ca+2) transport via diffusion (extracellular to periplasm)
   Ca2+ [extracellular] -> Ca2+ [cytosol]

3. Nicotinamide Transport
   Nicotinamide [extracellular] -> Nicotinamide [cytosol]

4. L-histidine transport via diffusion (extracellular to periplasm)
   L-Histidine [extracellular] -> L-Histidine [cytosol]

5. Folate Transport (Plasma Membrane)
   Folate [extracellular] -> Folate [cytosol]

6. TRANS-RXN0-240.cp
   BIOT [extracellular] -> BIOT [cytosol]

7. manganese transport in via permease (no H+)
   Mn2+ [extracellular] -> Mn2+ [cytosol]

8. L-leucine transport via diffusion (extracellular to periplasm)
   L-Leucine [extracellular] -> L-Leucine [cytosol]

9. phosphate transport via diffusion (extracellular to periplasm)
   Phosphate [extracellular] -> Phosphate [cytosol]

10. tryptophan uptake
   L-Tryptophan [extracellular] -> L-Tryptophan [cytosol]

11. Vitamin B6 Transport (Plasma Membrane)
   Pyridoxol [extracellular] -> Pyridoxol [cytosol]

12. L-tyrosine transport via diffusion (extracellular to periplasm)
   L-Tyrosine [extracellular] -> L-Tyrosine [cytosol]

13. L-proline transport via diffusion (extracellular to periplasm)
   L-Proline [extracellular] -> L-Proline [cytosol]

14. L-methionine transport via diffusion (extracellular to periplasm)
   L-Methionine [extracellular] -> L-Methionine [cytosol]

15. Riboflavin permease
   Riboflavin [extracellular] -> Riboflavin [cytosol]

16. L-lysine transport via diffusion (extracellular to periplasm)
   L-Lysine [extracellular] -> L-Lysine [cytosol]

17. Trans-Rxnavi-26433.Ce.Brachyexp.2-Deoxyribose_2-Deoxyribose
   Thyminose [extracellular] -> Thyminose [cytosol]

18. cobalt (Co+2) transport via diffusion (extracellular to periplasm)
   Co2+ [extracellular] -> Co2+ [cytosol]

19. Potassium uptake, EC 1.A.1.-.-
   K+ [extracellular] -> K+ [cytosol]

20. Pantothenate transport via diffusion (extracellular to periplasm)
   PAN [extracellular] -> PAN [cytosol]

21. L-isoleucine transport via diffusion (extracellular to periplasm)
   L-Isoleucine [extracellular] -> L-Isoleucine [cytosol]

22. L-cysteine transport via diffusion (extracellular to periplasm)
   L-Cysteine [extracellular] -> L-Cysteine [cytosol]

23. Hypoxanthine transport via diffusion (extracellular to periplasm)
   HYXN [extracellular] -> HYXN [cytosol]

24. magnesium transport in/out via permease (no H+), EC 1.A.35.-.-
   Mg [extracellular] -> Mg [cytosol]

25. cytosine transport via diffusion (extracellular to periplasm)
   Cytosine [extracellular] -> Cytosine [cytosol]

26. L-Valine Transport In Via Sodium Symport
   L-Valine [extracellular] + Na+ [extracellular] -> L-Valine [cytosol] + Na+ [cytosol]

27. Trans-Rxnbwi-115362.Ce.Maizeexp.Val_Val
   L-Valine [extracellular] -> L-Valine [cytosol]

28. L-serine via sodium symport (periplasm)
   L-Serine [extracellular] + Na+ [extracellular] -> L-Serine [cytosol] + Na+ [cytosol]

29. glycine transport in via sodium symport (periplasm)
   Glycine [extracellular] + Na+ [extracellular] -> Glycine [cytosol] + Na+ [cytosol]

30. aspartate-glutamate peroxisomal shuttle
   L-Glutamate [extracellular] + L-Aspartate [extracellular] -> L-Glutamate [cytosol] + L-Aspartate [cytosol]

31. Trans-Rxnbwi-115362.Ce.Maizeexp.Asn_Asn
   L-Asparagine [extracellular] -> L-Asparagine [cytosol]

32. L-phenylalanine transport via diffusion (extracellular to periplasm)
   L-Phenylalanine [extracellular] -> L-Phenylalanine [cytosol]

33. L-threonine transport via diffusion (extracellular to periplasm)
   L-Threonine [extracellular] -> L-Threonine [cytosol]

34. glucose transport via diffusion (extracellular to periplasm)
   D-Glucose [extracellular] -> D-Glucose [cytosol]

35. sodium independent glutamine/arginine exchange
   L-Arginine [extracellular] + L-Glutamine [extracellular] -> L-Arginine [cytosol] + L-Glutamine [cytosol]

36. Alanine-Sodium Symporter
   L-Alanine [extracellular] + Na+ [extracellular] -> L-Alanine [cytosol] + Na+ [cytosol]